One subsystem of Bacteroides sp. 3_1_23 (cgj-tang/MAMBO_MCMC_run), a genome-scale metabolic model of Bacteroides sp.: 15 reactions and 9 genes.
The model file names no subsystems; reactions are grouped by the subsystem or pathway that their identifiers have in BiGG, VMH, KEGG or MetaCyc, so a group may be only a fragment of its pathway.

1. 2,3-Cyclic UMP 3-nucleotidohydrolase, EC 3.1.4.16
   2',3'-cyclic UMP(1-) + H2O => 3'-UMP(2-) + H+  (cytosol)
   Genes: 0000000.0.peg.2257 or 0000000.0.peg.3681

2. 2,3-Cyclic CMP 3-nucleotidohydrolase, EC 3.1.4.16
   2,3-Cyclic CMP + H2O => 3-cmp + H+  (cytosol)
   Genes: 0000000.0.peg.2257 or 0000000.0.peg.3681

3. 2,3-Cyclic AMP 3-nucleotidohydrolase, EC 3.1.4.16
   2,3-Cyclic AMP + H2O => 3'-AMP(2-) + H+  (cytosol)
   Genes: 0000000.0.peg.2257 or 0000000.0.peg.3681

4. 2,3-Cyclic GMP 3-nucleotidohydrolase, EC 3.1.4.16
   2,3-Cyclic GMP + H2O => 3-GMP + H+  (cytosol)
   Genes: 0000000.0.peg.2257 or 0000000.0.peg.3681

5. adenylate kinase (dTTP)
   AMP + dTTP <=> ADP + dTDP  (cytosol)
   Genes: 457390.3.peg.3647

6. adenylate kinase (dUTP)
   AMP + dUTP <=> ADP + dUDP  (cytosol)
   Genes: 457390.3.peg.3647

7. ATP:dUMP phosphotransferase, EC 3.2.1.18
   ATP + dUMP <=> ADP + dUDP  (cytosol)
   Genes: 0000000.0.peg.3284

8. adenylate kinase (CTP)
   AMP + CTP <=> ADP + CDP  (cytosol)
   Genes: 457390.3.peg.3647

9. adenylate kinase (dATP)
   AMP + dATP <=> ADP + dADP  (cytosol)
   Genes: 457390.3.peg.3647

10. ATP:AMP phosphotransferase Purine metabolism EC:2.7.4.11
   ATP + dAMP(2-) <=> ADP + dADP  (cytosol)
   Genes: 0000000.0.peg.3647

11. adenylate kinase (dCTP)
   AMP + dCTP <=> ADP + dCDP  (cytosol)
   Genes: 457390.3.peg.3647

12. adenylate kinase (dGTP)
   AMP + dGTP <=> ADP + dGDP  (cytosol)
   Genes: 457390.3.peg.3647

13. ITPcytidine 5-phosphotransferase, EC 2.7.4.14
   Cytidine + ITP(3-) => CMP + H+ + IDP(3-)  (cytosol)
   Genes: 0000000.0.peg.3429 or 0000000.0.peg.3474

14. UTPcytidine 5-phosphotransferase, EC 2.7.1.48
   Cytidine + UTP => CMP + H+ + UDP  (cytosol)
   Genes: 0000000.0.peg.1017 or 0000000.0.peg.3042

15. Uridine triphosphate:AMP phosphotransferase, EC 2.7.4.10
   AMP + UTP <=> ADP + UDP  (cytosol)
   Genes: 457390.3.peg.3647

Subsystem: Nucleotide interconversion